One subsystem of AGORA2 Streptococcus sanguinis SK72, a genome-scale metabolic model of Streptococcus sanguinis SK72, version 2.01: 5 reactions and 3 genes.

1. GD1b synthase
   CMP-N-acetyl-beta-neuraminate(2-) + ganglioside GM1 <-> CMP + GD1b + proton  (cytosol)
   Genes: HMPREF9381_RS08800 or HMPREF9381_RS09625

2. GD2 synthase
   N-Acetyl-D-galactosaminyl-1,4-beta-N-acetylneuraminyl-2,3-alpha-D- galactosyl-1,4-beta-D-glucosylceramide + CMP-N-acetyl-beta-neuraminate(2-) <-> CMP + GD2 + proton  (cytosol)
   Genes: HMPREF9381_RS08800 or HMPREF9381_RS09625

3. GQ1 synthase
   CMP-N-acetyl-beta-neuraminate(2-) + GT1a <-> CMP + GQ1 + proton  (cytosol)
   Genes: HMPREF9381_RS09625 or HMPREF9381_RS08800

4. GT1b synthase
   CMP-N-acetyl-beta-neuraminate(2-) + N-acetylneuraminosyl-D-galactosyl-N-acetyl-D-galactosaminyl-(N-acetylneuraminosyl)-D-galactosyl-D-glucosylceramide dianion <-> CMP + GT1b + proton  (cytosol)
   Genes: HMPREF9381_RS09625 or HMPREF9381_RS08800

5. Sialidase, Cytosol (Neu2)
   GT1b + Water -> N-acetylneuraminate + GD1b  (cytosol)
   Genes: HMPREF9381_RS10170

Subsystem: O-glycan degradation